One subsystem of SRR9220115.asm1 (Gibbons-Lab/2021_microbiome_course_data), a genome-scale metabolic model of an organism or community that the file does not name: 3 reactions and 2 genes.
The model file names no subsystems; reactions are grouped by the subsystem or pathway that their identifiers have in BiGG, VMH, KEGG or MetaCyc, so a group may be only a fragment of its pathway.

- Adenosyl cobinamide + GTP <=> Adenosyl cobinamide phosphate + GDP + H+ in the cytosol. GDOCBIK, encoded by k141_16_2.
- S-Adenosyl-L-methionine + 7 H+ + Uroporphyrinogen III => S-Adenosyl-L-homocysteine + Precorrin-1 in the cytosol. SAMU3, encoded by k141_150_31.
- S-Adenosyl-L-methionine + Precorrin-1 => S-Adenosyl-L-homocysteine + Dihydrosirohydrochlorin + 8 H+ in the cytosol. ALMPC, encoded by k141_150_31.

Subsystem: Vitamin B12 and protoheme metabolism